AGORA2 Clostridium sp M62 1, a genome-scale metabolic model of Clostridium sp M62 1: subsystems with one or two reactions

Ascorbate and aldarate metabolism
1. 5-dehydro-4-deoxyglucarate aldolase (GLCRAL), EC 4.1.2.20
   5-Dehydro-4-deoxy-D-glucarate -> 2-Hydroxy-3-oxopropanoate + Pyruvate  (cytosol)
   Genes: 411486.3.peg.1153
2. 2-dehydro-3-deoxyglucarate aldolase (EC 4.1.2.20) (2DH3DGLCA)
   2-Hydroxy-3-oxopropanoate + Pyruvate <-> 2-Dehydro-3-deoxy-D-glucarate  (cytosol)
   Genes: 411486.3.peg.1153

Tryptophan metabolism
1. Acetyl Coenzyme A C-Acetyltransferase (ACACT1r), EC 2.3.1.9
   2 Acetyl-CoA <-> Acetoacetyl-CoA + Coenzyme A  (cytosol)
   Genes: 411486.3.peg.3036 or 411486.3.peg.3036

Phosphonate and phosphinate metabolism
1. 2 aminoethylphosphonate pyruvate transaminase (AEPPT), EC 2.6.1.37
   (2-Aminoethyl)phosphonate + Pyruvate -> L-alanine + Phosphonoacetaldehyde  (cytosol)
   Genes: 411486.3.peg.2705

Ubiquinone and other terpenoid-quinone biosynthesis
1. S-adenosylmethione:2-demthylmenaquinone methyltransferase (menaquinone 8) (AMMQT8r)
   2-Demethylmenaquinone 8 + S-Adenosyl-L-methionine <-> S-Adenosyl-L-homocysteine + proton + Menaquinone 8  (cytosol)
   Genes: 411486.3.3611.peg
2. 2-heptaprenyl-1,4-naphthoquinone methyltransferase (EC 2.1.1.163) (PHYQS), EC 2.1.1.-
   S-Adenosyl-L-methionine + Demethylphylloquinone <-> S-Adenosyl-L-homocysteine + proton + phylloquinone  (cytosol)
   Genes: 411486.3.peg.3611

Glutathione metabolism
1. Alanyl Aminopeptidase (Cys-Gly) (AMPTASECG), EC 3.4.11.1, 3.4.11.2, 3.4.11.23, 3.4.13.-, 3.4.13.18
   L-cysteinylglycine + Water -> L-cysteine + Glycine  (cytosol)
   Genes: 411486.3.peg.1073 or 411486.3.peg.2270 or 411486.3.peg.2409

Aminobenzoate degradation
1. Acylamide aminohydrolase (BZAMAH), EC 3.5.1.4
   Benzamide + Water -> benzoate + Ammonium  (cytosol)
   Genes: 411486.3.peg.2580

Benzoate degradation
1. 4-carboxymuconolactone decarboxylase (CMLDC), EC 4.1.1.44
   2-Carboxy-2,5-dihydro-5-oxofuran-2-acetate + proton -> 5-Oxo-4,5-dihydrofuran-2-acetate + Carbon dioxide  (cytosol)
   Genes: (411486.3.peg.1411 and 411486.3.peg.1412 and 411486.3.peg.2327) or (411486.3.peg.1778 and 411486.3.peg.1779) or (411486.3.peg.2533 and 411486.3.peg.999)

Nucleotide sugar metabolism
1. Glucose-1-Phosphate Thymidylyltransferase (G1PTT), EC 2.7.7.24
   dTTP + D-Glucose 1-phosphate + proton -> dTDP-glucose(2-) + Diphosphate  (cytosol)
   Genes: 411486.3.peg.1306 or 411486.3.peg.3059
2. DTDPglucose 4, 6-Dehydratase (TDPGDH), EC 4.2.1.46
   dTDP-glucose(2-) -> dTDP-4-dehydro-6-deoxy-alpha-D-glucose(2-) + Water  (cytosol)
   Genes: 411486.3.peg.1307 or 411486.3.peg.3058 or 411486.3.peg.372

tRNA Charging
1. Glutamyl-tRNA synthetase (GLUTRS), EC 6.1.1.17
   ATP + L-glutamate + tRNA (Glu) -> AMP + L-Glutamyl-tRNA(Glu) + Diphosphate  (cytosol)
   Genes: 411486.3.peg.3561

Stickland reaction
1. Betaine reductase (GLYB_R), EC 1.21.4.4
   glycine betaine + 2 proton + Nicotinamide adenine dinucleotide - reduced + hydrogenphosphate -> Acetyl phosphate + Water + Nicotinamide adenine dinucleotide + trimethylamine  (cytosol)
2. Glycine reductase (GLYR), EC 1.21.4.2
   Glycine + 2 proton + Nicotinamide adenine dinucleotide - reduced + hydrogenphosphate -> Acetyl phosphate + Water + Nicotinamide adenine dinucleotide + Ammonium  (cytosol)

Squalene and cholesterol synthesis
1. Isopentenyl-Diphosphate D-Isomerase (IPDDI), EC 5.3.3.2
   Isopentenyl diphosphate <-> Dimethylallyl diphosphate  (cytosol)
   Genes: 411486.3.peg.1717

Unassigned
1. Oxaloacetate Decarboxylase (OAADC), EC 1.1.1.38, 1.1.1.40, 4.1.1.-, 4.1.1.3
   proton + Oxaloacetate -> Carbon dioxide + Pyruvate  (cytosol)
   Genes: 411486.3.peg.1134 or (411486.3.peg.2816 and 411486.3.peg.2817) or 411486.3.peg.3429

Aminophosphonate metabolism
1. phosphonoacetaldehyde hydrolase (PACTH), EC 3.11.1.1
   Water + Phosphonoacetaldehyde -> Acetaldehyde + hydrogenphosphate  (cytosol)
   Genes: 411486.3.peg.2704

Glyoxylate and dicarboxylate metabolism
1. Phosphoglycolate Phosphatase (PGLYCP), EC 3.1.3.18
   2-phosphonatoglycolate(3-) + Water -> glycolate + hydrogenphosphate  (cytosol)
   Genes: 411486.3.peg.1019 or 411486.3.peg.2439 or 411486.3.peg.3366
2. L(+)-tartrate dehydratase (TARTD), EC 4.2.1.32
   L-tartrate -> Water + Oxaloacetate  (cytosol)
   Genes: 411486.3.peg.1323 and 411486.3.peg.1324

Oxidative phosphorylation
1. Inorganic Diphosphatase (PPA), EC 3.6.1.1
   Water + Diphosphate -> proton + 2 hydrogenphosphate  (cytosol)
   Genes: 411486.3.peg.1729

Selenoamino acid metabolism
1. Selenophosphate Synthase (SELNPS), EC 2.7.9.3
   ATP + Water + Selenide -> AMP + hydrogenphosphate + Selenophosphate  (cytosol)
   Genes: 411486.3.peg.191

ROS detoxification
1. hydrogen peroxide reductase (thioredoxin) (THIORDXi), EC 1.11.1.7
   Hydrogen peroxide + Reduced thioredoxin -> 2 Water + Oxidized thioredoxin  (cytosol)
   Genes: 411486.3.peg.3260 or 411486.3.peg.441

Sulfur metabolism
1. Thioredoxin reductase (EC 1.8.1.9) (TRDRr)
   proton + Nicotinamide adenine dinucleotide phosphate - reduced + Oxidized thioredoxin <-> Nicotinamide adenine dinucleotide phosphate + Reduced thioredoxin  (cytosol)
   Genes: 411486.3.peg.3028 or 411486.3.peg.442